Amino sugar and nucleotide sugar metabolism in Mycobacterium tuberculosis (strain ATCC 25177 / H37Ra)
Subsystem of Path2Models BMID000000140923, a genome-scale metabolic model of Mycobacterium tuberculosis (strain ATCC 25177 / H37Ra). It holds 28 reactions and 48 genes.
The model assigns no subsystems; reactions are grouped by the KEGG pathway of their KEGG reaction, so a group may be only a fragment of its pathway. Arrows are two-way because the pipeline did not curate directions.

- H(+) + GDP-4-dehydro-6-deoxy-alpha-D-mannose(2-) + NADPH ⇌ GDP-beta-L-fucose(2-) + NADP(+) in the intracellular. GDP-L-fucose:NADP+ 4-oxidoreductase (3,5-epimerizing) (EC 1.1.1.271), encoded by MRA_1524.
- H(+) + UDP-N-acetyl-3-O-(1-carboxylatovinyl)-alpha-D-glucosamine + NADPH ⇌ NADP(+) + UDP-N-acetyl-alpha-D-muramate in the intracellular. UDP-N-acetylmuramate:NADP+ oxidoreductase (EC 1.1.1.158), encoded by MRA_0489 or MetaCyc_GJ8N_496_MONOMER.
- H(+) + NADH(2-) + UDP-N-acetyl-3-O-(1-carboxylatovinyl)-alpha-D-glucosamine ⇌ UDP-N-acetyl-alpha-D-muramate + NAD(+) in the intracellular. UDP-N-acetylmuramate:NADP+ oxidoreductase (EC 1.1.1.158), encoded by MRA_0489.
- H2O + UDP-D-glucose(2-) + 2 NAD(+) ⇌ 3 H(+) + 2 NADH(2-) + UDP-alpha-D-glucuronate(3-) in the intracellular. UDP-glucose:NAD+ 6-oxidoreductase (EC 1.1.1.22), encoded by MRA_0331 or MetaCyc_GJ8N_335_MONOMER.
- H2O + GDP-4-dehydro-6-deoxy-alpha-D-mannose(2-) ⇌ GDP-alpha-D-mannose in the intracellular. GDP-mannose 4,6-hydro-lyase (GDP-4-dehydro-6-deoxy-D-mannose-forming) (EC 4.2.1.47), encoded by MRA_0118 or MRA_1523 or MetaCyc_GJ8N_121_MONOMER or MetaCyc_GJ8N_1572_MONOMER.
- H(+) + GTP + alpha-D-mannose 1-phosphate(2-) ⇌ diphosphate(3-) + GDP-alpha-D-mannose in the intracellular. GTP:alpha-D-mannose-1-phosphate guanylyltransferase (EC 2.7.7.13), encoded by MRA_3305 or MetaCyc_GJ8N_3413_MONOMER.
- H(+) + GDP-alpha-D-mannose + phosphate ⇌ H(+) + GDP(2-) + alpha-D-mannose 1-phosphate(2-) in the intracellular. GDP:D-mannose-1-phosphate guanylyltransferase (EC 2.7.7.22), encoded by MRA_3305 or MetaCyc_GJ8N_3413_MONOMER.
- alpha-D-mannose 1-phosphate(2-) ⇌ D-mannopyranose 6-phosphate(2-) in the intracellular. D-mannose 6-phosphate 1,6-phosphomutase (EC 5.4.2.8), encoded by MRA_3298 or MRA_3349 or MetaCyc_GJ8N_3406_MONOMER or MetaCyc_GJ8N_3457_MONOMER.
- beta-D-fructofuranose 6-phosphate(2-) ⇌ D-mannopyranose 6-phosphate(2-) in the intracellular. D-mannose-6-phosphate aldose-ketose-isomerase (EC 5.3.1.8), encoded by MRA_3296 or MetaCyc_GJ8N_3404_MONOMER.
- H(+) + diphosphate(3-) + UDP-D-glucose(2-) ⇌ H(+) + UTP (3-) + alpha-D-glucose 1-phosphate(2-) in the intracellular. UTP:alpha-D-glucose-1-phosphate uridylyltransferase (EC 2.7.7.9), encoded by MRA_1000 or MetaCyc_GJ8N_1031_MONOMER.
- alpha-D-glucose 6-phosphate(2-) ⇌ alpha-D-glucose 1-phosphate(2-) in the intracellular. alpha-D-Glucose 1-phosphate 1,6-phosphomutase (EC 5.4.2.10, 5.4.2.2, 5.4.2.5, 5.4.2.6, 5.4.2.8), encoded by MRA_3101 or MetaCyc_GJ8N_3406_MONOMER or MetaCyc_GJ8N_3206_MONOMER.
- alpha-D-galactose 1-phosphate(2-) + UDP-D-glucose(2-) ⇌ alpha-D-glucose 1-phosphate(2-) + UDP-alpha-D-galactose in the intracellular. UDP-glucose:alpha-D-galactose-1-phosphate uridylyltransferase (EC 2.7.7.12), encoded by MRA_0627 or MRA_0628.
- H(+) + ATP + alpha-D-glucose 1-phosphate(2-) ⇌ diphosphate(3-) + ADP-D-glucose in the intracellular. ATP:alpha-D-glucose-1-phosphate adenylyltransferase (EC 2.7.7.27), encoded by MRA_1222 or MetaCyc_GJ8N_1260_MONOMER.
- H(+) + diphosphate(3-) + UDP-N-acetyl-alpha-D-glucosamine(2-) ⇌ H(+) + UTP (3-) + N-acetyl-alpha-D-glucosamine 1-phosphate(2-) in the intracellular. UTP:N-acetyl-alpha-D-glucosamine-1-phosphate uridylyltransferase (EC 2.7.7.23), encoded by MRA_1026 or MetaCyc_GJ8N_1058_MONOMER.
- H(+) + CoA + N-acetyl-alpha-D-glucosamine 1-phosphate(2-) ⇌ acetyl-CoA(4-) + alpha-D-glucosamine 1-phosphate(1-) in the intracellular. Acetyl-CoA:D-glucosamine-1-phosphate N-acetyltransferase (EC 2.3.1.157), encoded by MRA_1026 or MetaCyc_GJ8N_1058_MONOMER.
- H(+) + CoA + N-acetyl-D-glucosamine 6-phosphate ⇌ acetyl-CoA(4-) + 2-ammonio-2-deoxy-D-glucopyranose 6-phosphate(1-) in the intracellular. acetyl-CoA:D-glucosamine-6-phosphate N-acetyltransferase (EC 2.3.1.4), encoded by MRA_3374.
- L-glutamine zwitterion + beta-D-fructofuranose 6-phosphate(2-) ⇌ 2-ammonio-2-deoxy-D-glucopyranose 6-phosphate(1-) + L-glutamate in the intracellular. L-glutamine:D-fructose-6-phosphate isomerase (deaminating) (EC 2.6.1.16), encoded by MRA_3477 or MRA_1161 or MetaCyc_GJ8N_3587_MONOMER.
- H2O + N-acetyl-D-glucosamine 6-phosphate ⇌ acetate + 2-ammonio-2-deoxy-D-glucopyranose 6-phosphate(1-) in the intracellular. N-Acetyl-D-glucosamine-6-phosphate amidohydrolase (EC 3.5.1.25), encoded by MRA_3374 or MetaCyc_GJ8N_3482_MONOMER.
- alpha-D-glucosamine 1-phosphate(1-) ⇌ 2-ammonio-2-deoxy-D-glucopyranose 6-phosphate(1-) in the intracellular. D-Glucosamine 1-phosphate 1,6-phosphomutase (EC 5.4.2.10, 5.4.2.2), encoded by MRA_3482 or MetaCyc_GJ8N_3592_MONOMER.
- H2O + 2-ammonio-2-deoxy-D-glucopyranose 6-phosphate(1-) ⇌ NH4(+) + beta-D-fructofuranose 6-phosphate(2-) in the intracellular. D-glucosamine-6-phosphate aminohydrolase (ketol isomerizing) (EC 3.5.99.6), encoded by MRA_1161 or MRA_3477 or MetaCyc_GJ8N_1502_MONOMER.
- beta-D-fructofuranose 6-phosphate(2-) ⇌ alpha-D-glucose 6-phosphate(2-) in the intracellular. alpha-D-Glucose 6-phosphate ketol-isomerase (EC 5.3.1.9), encoded by MRA_0953 or MetaCyc_GJ8N_982_MONOMER.
- H(+) + alpha-D-glucose 6-phosphate(2-) + ADP ⇌ ATP + alpha-D-glucose in the intracellular. ATP:alpha-D-glucose 6-phosphotransferase (EC 2.7.1.1, 2.7.1.2), encoded by MRA_0661 or MRA_2730.
- an oligophosphate + alpha-D-glucose ⇌ an oligophosphate + alpha-D-glucose 6-phosphate(2-) in the intracellular. Polyphosphate:D-glucose 6-phosphotransferase (EC 2.7.1.63), encoded by MRA_2730 or MRA_0661.
- H(+) + diphosphate(3-) + UDP-alpha-D-galactose ⇌ H(+) + UTP (3-) + alpha-D-galactose 1-phosphate(2-) in the intracellular. UTP:alpha-D-galactose-1-phosphate uridylyltransferase (EC 2.7.7.10), encoded by MRA_0627 or MRA_0628.
- H(+) + alpha-D-galactose 1-phosphate(2-) + ADP ⇌ ATP + D-galactopyranose in the intracellular. ATP:D-galactose 1-phosphotransferase (EC 2.7.1.6), encoded by MRA_0629.
- UDP-D-glucose(2-) ⇌ UDP-alpha-D-galactose in the intracellular. UDP-glucose 4-epimerase (EC 5.1.3.2), encoded by MRA_0509 or MRA_0543 or MRA_0816 or MRA_3670 or MetaCyc_GJ8N_836_MONOMER.
- UDP-N-acetyl-alpha-D-glucosamine(2-) + phosphoenolpyruvate ⇌ UDP-N-acetyl-3-O-(1-carboxylatovinyl)-alpha-D-glucosamine + phosphate in the intracellular. Phosphoenolpyruvate:UDP-N-acetyl-D-glucosamine 1-carboxyvinyl-transferase (EC 2.5.1.7), encoded by MRA_1323 or MetaCyc_GJ8N_1364_MONOMER.
- N,N'-diacetylchitobiose + H2O ⇌ 2 N-acetyl-D-glucosamine in the intracellular. chitobiose N-acetylglucosaminohydrolase (EC 3.2.1.52), encoded by MRA_0246.